# Cardiolipin Biosynthesis CL(20:5(5Z,8Z,11Z,14Z,17Z)/18:0/16:1(9Z)/14:0) (SMP0694979)

Organism: Rattus norvegicus
Category: Metabolite Pathway / Metabolic
Propagated by homology from SMP0238722

## Summary
Cardiolipin (CL) is an important component of the inner mitochondrial membrane where it constitutes about 20% of the total lipid composition. It is essential for the optimal function of numerous enzymes that are involved in mitochondrial energy metabolism (Wikipedia). Cardiolipin biosynthesis occurs mainly in the mitochondria, but there also exists an alternative synthesis route for CDP-diacylglycerol that takes place in the endoplasmic reticulum. This second route may supplement this pathway. All membrane-localized enzymes are coloured dark green in the image. First, dihydroxyacetone phosphate (or glycerone phosphate) from glycolysis is used by the cytosolic enzyme glycerol-3-phosphate dehydrogenase [NAD(+)] to synthesize sn-glycerol 3-phosphate. Second, the mitochondrial outer membrane enzyme glycerol-3-phosphate acyltransferase esterifies an acyl-group to the sn-1 position of sn-glycerol 3-phosphate to form 1-acyl-sn-glycerol 3-phosphate (lysophosphatidic acid or LPA). Third, the enzyme 1-acyl-sn-glycerol-3-phosphate acyltransferase converts LPA into phosphatidic acid (PA or 1,2-diacyl-sn-glycerol 3-phosphate) by esterifying an acyl-group to the sn-2 position of the glycerol backbone. PA is then transferred to the inner mitochondrial membrane to continue cardiolipin synthesis. Fourth, magnesium-dependent phosphatidate cytidylyltransferase catalyzes the conversion of PA into CDP-diacylglycerol. Fifth, CDP-diacylglycerol--glycerol-3-phosphate 3-phosphatidyltransferase synthesizes phosphatidylglycerophosphate (PGP). Sixth, phosphatidylglycerophosphatase and protein-tyrosine phosphatase dephosphorylates PGP to form phosphatidylglycerol (PG). Last, cardiolipin synthase catalyzes the synthesis of cardiolipin by transferring a phosphatidyl group from a second CDP-diacylglycerol to PG. It requires a divalent metal cation cofactor.

## References
PMID 15057822, PMID 22673903, PMID 15489334, PMID 15632090